Galactose metabolism in Lacticaseibacillus rhamnosus
Subsystem of Lactobacillus rhamnosus E800 (Tjmoutinho/Lactobacillus), a genome-scale metabolic model of Lacticaseibacillus rhamnosus. It holds 16 reactions and 26 genes.
The model file names no subsystems; reactions are grouped by the subsystem or pathway that their identifiers have in BiGG, VMH, KEGG or MetaCyc, so a group may be only a fragment of its pathway.

- D-Galactonate → H2O + 2-Dehydro-3-deoxy-D-galactonate in the cytosol. D-Galactonate hydro-lyase (EC 4.2.1.6), encoded by 1457191_._3_._peg_._1295 or 1457191_._3_._peg_._1295.
- UDP-glucose ⇌ UDP-galactose in the cytosol. UDPglucose 4-epimerase (EC 5.1.3.2), encoded by 1457191_._3_._peg_._2279 or 1457191_._3_._peg_._306.
- UTP + D-Galactose 1-phosphate ⇌ PPi + UDP-galactose in the cytosol. UTP:alpha-D-galactose-1-phosphate uridylyltransferase (EC 2.7.7.10), encoded by 1457191_._3_._peg_._307.
- H2O + Stachyose → Galactose + Melitose in the cytosol. a-galactosidase (stachyose) (EC 3.2.1.22), encoded by 1457191_._3_._peg_._2591 or 1457191_._3_._peg_._2700.
- H2O + Melibiose ⇌ D-Glucose + Galactose in the cytosol. melibiose galactohydrolase (EC 3.2.1.22), encoded by 1457191_._3_._peg_._2591 or 1457191_._3_._peg_._2700.
- ATP + Galactose ⇌ ADP + H+ + D-Galactose 1-phosphate in the cytosol. ATP:D-galactose 1-phosphotransferase (EC 2.7.1.6), encoded by 1457191_._3_._peg_._305.
- H2O + Melitose → Sucrose + Galactose in the cytosol. Raffinose galactohydrolase (EC 3.2.1.22), encoded by 1457191_._3_._peg_._2591 or 1457191_._3_._peg_._2700.
- H2O + Sucrose → D-Glucose + D-Fructose in the cytosol. sucrose glucohydrolase (EC 3.2.1.10, 3.2.1.20, 3.2.1.48), encoded by 1457191_._3_._peg_._1325 or (1457191_._3_._peg_._1306 or 1457191_._3_._peg_._1724) or (1457191_._3_._peg_._1283 or 1457191_._3_._peg_._2732 or 1457191_._3_._peg_._2747).
- H2O + Lactose-6-phosphate → beta-D-Glucose + 6-Phospho-D-galactose in the cytosol. Lactose 6-phosphate 6-phosphogalactohydrolase (EC 3.2.1.85), encoded by 1457191_._3_._peg_._303.
- 6-Phospho-D-galactose ⇌ D-Tagatose 6-phosphate in the cytosol. D-Galactose 6-phosphate ketol-isomerase (EC 5.3.1.26), encoded by 1457191_._3_._peg_._322 or 1457191_._3_._peg_._321.
- UTP + D-Tagatose 6-phosphate ⇌ UDP + H+ + D-Tagatose 1,6-biphosphate in the cytosol. UTP:D-Tagatose 6-phosphate 1-phosphotransferase (EC 2.7.1.11), encoded by 1457191_._3_._peg_._897.
- CTP + D-Tagatose 6-phosphate ⇌ H+ + CDP + D-Tagatose 1,6-biphosphate in the cytosol. CTP:D-Tagatose 6-phosphate 1-phosphotransferase (EC 2.7.1.11), encoded by 1457191_._3_._peg_._897.
- ATP + D-Tagatose 6-phosphate ⇌ ADP + H+ + D-Tagatose 1,6-biphosphate in the cytosol. ATP:D-tagatose-6-phosphate 1-phosphotransferase (EC 2.7.1.11, 2.7.1.144, 2.7.1.56), encoded by ((1457191_._3_._peg_._1277 or 1457191_._3_._peg_._2629 or 1457191_._3_._peg_._319) and 1457191_._3_._peg_._2402) or 1457191_._3_._peg_._2388 or 1457191_._3_._peg_._897 or 1457191_._3_._peg_._305.
- ITP + D-Tagatose 6-phosphate ⇌ H+ + IDP + D-Tagatose 1,6-biphosphate in the cytosol. ITP:D-Tagatose 6-phosphate 1-phosphotransferase (EC 2.7.1.11), encoded by 1457191_._3_._peg_._897.
- D-Tagatose 1,6-biphosphate ⇌ Glycerone-phosphate + Glyceraldehyde3-phosphate in the cytosol. D-tagatose 1,6-bisphosphate D-glyceraldehyde-3-phosphate-lyase (glycerone-phosphate-forming) (EC 4.1.2.40), encoded by 1457191_._3_._peg_._1120 or 1457191_._3_._peg_._1258 or 1457191_._3_._peg_._1263 or 1457191_._3_._peg_._320.
- H2O + Manninotriose → Galactose + Melibiose in the cytosol. rxn03838 (EC 3.2.1.22), encoded by 1457191_._3_._peg_._2591 or 1457191_._3_._peg_._2700.